Path2Models BMID000000141499: Valine, leucine and isoleucine degradation
Organism: Mannheimia succiniciproducens (strain MBEL55E)
11 reactions and 9 genes.
The model assigns no subsystems; reactions are grouped by the KEGG pathway of their KEGG reaction, so a group may be only a fragment of its pathway. Arrows are two-way because the pipeline did not curate directions.

1. L-Isoleucine:oxygen oxidoreductase (deaminating) (MNXR5949_i), EC 1.4.3.2
   H2O + L-isoleucine zwitterion + dioxygen ⇌ NH4(+) + hydrogen peroxide + (S)-3-methyl-2-oxovalerate  (intracellular)
   Genes: MS0896
   KEGG R02197

2. L-Isoleucine:2-oxoglutarate aminotransferase (MNXR31743_i), EC 2.6.1.42, 2.6.1.67
   2-oxoglutarate + L-isoleucine zwitterion ⇌ (S)-3-methyl-2-oxovalerate + L-glutamate  (intracellular)
   Genes: MS0896 or MetaCyc_GHGM_930_MONOMER
   KEGG R02199

3. R07603 (MNXR60447_i), EC 1.2.4.4
   2 H(+) + (S)-3-methyl-2-oxovalerate + Thiamine diphosphate ⇌ CO(2) + 2-Methyl-1-hydroxybutyl-TPP  (intracellular)
   Genes: MS1334
   KEGG R07603

4. R07604 (MNXR60448_i), EC 1.2.4.4
   H(+) + [Dihydrolipoyllysine-residue (2-methylpropanoyl)transferase] S-(2-methylbutanoyl)dihydrolipoyllysine + Thiamine diphosphate ⇌ 2-Methyl-1-hydroxybutyl-TPP + Enzyme N6-(lipoyl)lysine  (intracellular)
   Genes: MS1334
   KEGG R07604

5. enzyme N6-(dihydrolipoyl)lysine:NAD+ oxidoreductase (MNXR60456_i), EC 1.8.1.4
   H(+) + NADH(2-) + Enzyme N6-(lipoyl)lysine ⇌ dihydrolipoylprotein + NAD(+)  (intracellular)
   Genes: MS1334 or MS1354 or MS1355 or MS1335 or MS1336
   KEGG R07618

6. (S)-2-methylbutanoyl-CoA:enzyme N6-(dihydrolipoyl)lysine S-(2-methylbutanoyl)transferase (MNXR59455_i), EC 2.3.1.168
   dihydrolipoylprotein + 2-methylbutanoyl-CoA ⇌ CoA + [Dihydrolipoyllysine-residue (2-methylpropanoyl)transferase] S-(2-methylbutanoyl)dihydrolipoyllysine  (intracellular)
   Genes: MS1334
   KEGG R03174

7. (S)-Methylmalonate semialdehyde:NAD+ oxidoreductase (MNXR15472_i), EC 1.2.1.3
   H2O + NAD(+) + (S)-methylmalonate semialdehyde ⇌ 2 H(+) + NADH(2-) + methylmalonate(2-)  (intracellular)
   Genes: MS2132
   KEGG R03869

8. L-leucine:NAD+ oxidoreductase (deaminating) (MNXR5732_i), EC 1.4.1.9
   H(+) + NADH(2-) + NH4(+) + 4-methyl-2-oxopentanoate ⇌ L-leucine zwitterion + H2O + NAD(+)  (intracellular)
   Genes: MS0896
   KEGG R01088

9. L-Leucine:2-oxoglutarate aminotransferase (MNXR31792_i), EC 2.6.1.42, 2.6.1.6, 2.6.1.67
   4-methyl-2-oxopentanoate + L-glutamate ⇌ L-leucine zwitterion + 2-oxoglutarate  (intracellular)
   Genes: MS0896 or MetaCyc_GHGM_930_MONOMER
   KEGG R01090

10. L-Valine:2-oxoglutarate aminotransferase (MNXR32586_i), EC 2.6.1.42, 2.6.1.6
   3-methyl-2-oxobutanoate + L-glutamate ⇌ L-valine zwitterion + 2-oxoglutarate  (intracellular)
   Genes: MS0896 or MS1797 or MetaCyc_GHGM_930_MONOMER
   KEGG R01214

11. L-Valine:NAD+ oxidoreductase(deaminating) (MNXR14818_i), EC 1.4.1.23, 1.4.1.9
   H(+) + NADH(2-) + NH4(+) + 3-methyl-2-oxobutanoate ⇌ L-valine zwitterion + H2O + NAD(+)  (intracellular)
   Genes: MS0896 or MS1797
   KEGG R01434